A KEGG organism pathway
Organism: Bacillus sp. X1(2014) (Prokaryotes > Bacteria > Bacilli > Bacillus)
Derived from the reference map by orthology, which does not show that the pathway is active here.

[Reactions]
* D-Ornithine <=> 5-Amino-2-oxopentanoic acid. D-Ornithine + 2-Oxo acid <=> 5-Amino-2-oxopentanoic acid + D-Amino acid (R02459, EC 2.6.1.21). Catalysed by D-alanine transaminase: HW35_06040.
* D-Arginine <=> 5-Guanidino-2-oxopentanoate. D-Arginine + 2-Oxo acid <=> 5-Guanidino-2-oxopentanoate + D-Amino acid (R02924, EC 2.6.1.21). Catalysed by D-alanine transaminase: HW35_06040.
* L-Alanine <=> D-Alanine (R00401, EC 5.1.1.1). Catalysed by alanine racemase: HW35_11420.
* D-Alanine <=> Pyruvate. D-Alanine + 2-Oxoglutarate <=> Pyruvate + D-Glutamate (R01148, EC 2.6.1.21). Catalysed by D-alanine transaminase: HW35_06040.
* D-Alanine => D-Alanyl-D-alanine. ATP + 2 D-Alanine <=> ADP + Orthophosphate + D-Alanyl-D-alanine (R01150, EC 6.3.2.4). Catalysed by D-alanine-D-alanine ligase: ddl (HW35_11385).
* D-Alanine <=> Pyruvate. D-Amino acid + Pyruvate <=> 2-Oxo acid + D-Alanine (R01344, EC 2.6.1.21). Catalysed by D-alanine transaminase: HW35_06040.
* D-Glutamine => D-Glutamate. D-Glutamine + H2O <=> D-Glutamate + Ammonia (R01579, EC 3.5.1.2). Catalysed by glutaminase: HW35_14075; phosphoribosylformylglycinamidine synthase subunit PurQ / glutaminase: HW35_11705.
* D-Glutamate => UDP-N-acetylmuramoyl-L-alanyl-D-glutamate. ATP + UDP-N-acetylmuramoyl-L-alanine + D-Glutamate <=> ADP + Orthophosphate + UDP-N-acetylmuramoyl-L-alanyl-D-glutamate (R02783, EC 6.3.2.9). Catalysed by UDP-N-acetylmuramoylalanine--D-glutamate ligase: murD (HW35_16320).
* N-Acetyl-D-glutamate <=> N-Acetyl-L-glutamate (R13097, EC 5.1.1.25). Catalysed by L-Ala-D/L-Glu epimerase / N-acetyl-D-glutamate racemase: HW35_17590.
* L-Glutamate <=> D-Glutamate (R00260, EC 5.1.1.3). Catalysed by glutamate racemase: HW35_05365.
* D-Phenylalanine <=> Phenylpyruvate. D-Phenylalanine + 2-Oxoglutarate <=> Phenylpyruvate + D-Glutamate (R01582, EC 2.6.1.21). Catalysed by D-alanine transaminase: HW35_06040.
* meso-2,6-Diaminoheptanedioate => L-Lysine. meso-2,6-Diaminoheptanedioate <=> L-Lysine + CO2 (R00451, EC 4.1.1.20). Catalysed by diaminopimelate decarboxylase: HW35_03645.
* D-Lysine => 6-Amino-2-oxohexanoate. D-Lysine + 2-Oxo acid <=> 6-Amino-2-oxohexanoate + D-Amino acid (R02851, EC 2.6.1.21). Catalysed by D-alanine transaminase: HW35_06040.

Name of this pathway: D-Amino acid metabolism - Bacillus sp. X1(2014)
KEGG pathway gst00470
Class: Metabolism > Metabolism of other amino acids
